Fatty acid synthesis in Escherichia coli MS 45 1
Subsystem of AGORA2 Escherichia coli MS 45 1, a genome-scale metabolic model of Escherichia coli MS 45 1, version 2.01. It holds 133 reactions and 15 genes.

- 10-methyl-trans-undec-2-enoyl-ACP + H+ + NADH → 10-methyl-undecanoyl-ACP + NAD+ in the cytosol. 10-methyl-trans-undec-2-enoyl-ACPNAD+ oxidoreductase (A-specific) (EC 1.3.1.9), encoded by HMPREF9531_RS22190.
- 10-methyl-undecanoyl-ACP + H+ + Malonyl-[acyl-carrier protein] → 12-methyl-3-oxo-tridecanoyl-ACP + acyl carrier protein + CO2 in the cytosol. 10-methyl-undecanoyl-ACPmalonyl-[acyl-carrier-protein] C-acyltransferase (decarboxylating) (EC 2.3.1.41), encoded by HMPREF9531_RS19645 and HMPREF9531_RS19665.
- 12-methyl-3-oxo-tridecanoyl-ACP + H+ + NADPH ⇌ 12-methyl-3-hydroxy-tridecanoyl-ACP + NADP+ in the cytosol. 12-methyl-3-oxo-tridecanoyl-ACPNADP+ oxidoreductase (EC 1.1.1.100), encoded by HMPREF9531_RS19655 or HMPREF9531_RS07360.
- acyl carrier protein + CO2 + H2O + Myristoyl-ACP (n-C14:0ACP) + 2 NADP+ → Dodecanoyl-ACP (n-C12:0ACP) + 3 H+ + Malonyl-[acyl-carrier protein] + 2 NADPH in the cytosol. Fatty-acyl-ACP synthase (n-C14:0ACP), reversed, no gene assigned.
- Dodecanoyl-ACP (n-C12:0ACP) + H+ + Malonyl-[acyl-carrier protein] → 3-Oxotetradecanoyl-[acyl-carrier protein] + acyl carrier protein + CO2 in the cytosol. 3-oxoacyl-[acyl-carrier-protein] synthase (n-C14:0) (EC 2.3.1.41), encoded by (HMPREF9531_RS19645 and HMPREF9531_RS19665) or HMPREF9531_RS10655.
- 3-Oxotetradecanoyl-[acyl-carrier protein] + H+ + NADPH ⇌ (R)-3-Hydroxytetradecanoyl-[acyl-carrier protein] + NADP+ in the cytosol. 3-oxoacyl-[acyl-carrier-protein] reductase (n-C14:0) (EC 1.1.1.100), encoded by HMPREF9531_RS07360 or HMPREF9531_RS19655.
- (R)-3-Hydroxytetradecanoyl-[acyl-carrier protein] → H2O + trans-Tetradec-2-enoyl-[acyl-carrier protein] in the cytosol. 3-hydroxyacyl-[acyl-carrier-protein] dehydratase (n-C14:0) (EC 4.2.1.59), no gene assigned.
- H+ + NADH + trans-Tetradec-2-enoyl-[acyl-carrier protein] → Myristoyl-ACP (n-C14:0ACP) + NAD+ in the cytosol. enoyl-[acyl-carrier-protein] reductase (NADH) (n-C14:0) (EC 1.3.1.9), encoded by HMPREF9531_RS22190.
- H+ + Malonyl-[acyl-carrier protein] + Myristoyl-ACP (n-C14:0ACP) → 3-Oxohexadecanoyl-[acyl-carrier protein] + acyl carrier protein + CO2 in the cytosol. 3-oxoacyl-[acyl-carrier-protein] synthase (n-C16:0) (EC 2.3.1.41), encoded by (HMPREF9531_RS19645 and HMPREF9531_RS19665) or HMPREF9531_RS10655.
- 3-Oxohexadecanoyl-[acyl-carrier protein] + H+ + NADPH ⇌ R-3-hydroxypalmitoyl-[acyl-carrier protein] + NADP+ in the cytosol. 3-oxoacyl-[acyl-carrier-protein] reductase (n-C16:0) (EC 1.1.1.100), encoded by HMPREF9531_RS07360 or HMPREF9531_RS19655.
- R-3-hydroxypalmitoyl-[acyl-carrier protein] → H2O + trans-Hexadec-2-enoyl-[acyl-carrier protein] in the cytosol. 3-hydroxyacyl-[acyl-carrier-protein] dehydratase (n-C16:0) (EC 4.2.1.59), no gene assigned.
- H+ + NADH + trans-Hexadec-2-enoyl-[acyl-carrier protein] → NAD+ + Palmitoyl-ACP (n-C16:0ACP) in the cytosol. enoyl-[acyl-carrier-protein] reductase (NADH) (n-C16:0) (EC 1.3.1.9), encoded by HMPREF9531_RS22190.
- H+ + Malonyl-[acyl-carrier protein] + Palmitoyl-ACP (n-C16:0ACP) → 3-Oxooctadecanoyl-[acyl-carrier protein] + acyl carrier protein + CO2 in the cytosol. 3-oxoacyl-[acyl-carrier-protein] synthase (n-C18:0) (EC 2.3.1.41), encoded by HMPREF9531_RS19645 and HMPREF9531_RS19665.
- 3-Oxooctadecanoyl-[acyl-carrier protein] + H+ + NADPH ⇌ (R)-3-Hydroxyoctadecanoyl-[acyl-carrier protein] + NADP+ in the cytosol. 3-oxoacyl-[acyl-carrier-protein] reductase (n-C18:0) (EC 1.1.1.100), encoded by HMPREF9531_RS07360 or HMPREF9531_RS19655.
- (R)-3-Hydroxyoctadecanoyl-[acyl-carrier protein] → H2O + trans-octadec-2-enoyl-[acyl-carrier protein] in the cytosol. 3-hydroxyacyl-[acyl-carrier-protein] dehydratase (n-C18:0) (EC 4.2.1.59), no gene assigned.
- H+ + NADH + trans-octadec-2-enoyl-[acyl-carrier protein] → NAD+ + Octadecanoyl-ACP (n-C18:0ACP) in the cytosol. enoyl-[acyl-carrier-protein] reductase (NADH) (n-C18:0) (EC 1.3.1.9), encoded by HMPREF9531_RS22190.
- H+ + Malonyl-[acyl-carrier protein] + Octanoyl-ACP (n-C8:0ACP) → 3-Oxodecanoyl-[acyl-carrier protein] + acyl carrier protein + CO2 in the cytosol. 3-oxoacyl-[acyl-carrier-protein] synthase (n-C10:0) (EC 2.3.1.41), encoded by (HMPREF9531_RS19645 and HMPREF9531_RS19665) or HMPREF9531_RS10655.
- 3-Oxodecanoyl-[acyl-carrier protein] + H+ + NADPH ⇌ (R)-3-Hydroxydecanoyl-[acyl-carrier protein] + NADP+ in the cytosol. 3-oxoacyl-[acyl-carrier-protein] reductase (n-C10:0) (EC 1.1.1.100), encoded by HMPREF9531_RS07360 or HMPREF9531_RS19655.
- (R)-3-Hydroxydecanoyl-[acyl-carrier protein] → H2O + trans-Dec-2-enoyl-[acyl-carrier protein] in the cytosol. 3-hydroxyacyl-[acyl-carrier-protein] dehydratase (n-C10:0) (EC 4.2.1.59), no gene assigned.
- H+ + NADH + trans-Dec-2-enoyl-[acyl-carrier protein] → Decanoyl-ACP (n-C10:0ACP) + NAD+ in the cytosol. enoyl-[acyl-carrier-protein] reductase (NADH) (n-C10:0) (EC 1.3.1.9), encoded by HMPREF9531_RS22190.
- Decanoyl-ACP (n-C10:0ACP) + H+ + Malonyl-[acyl-carrier protein] → 3-Oxododecanoyl-[acyl-carrier protein] + acyl carrier protein + CO2 in the cytosol. 3-oxoacyl-[acyl-carrier-protein] synthase (n-C12:0) (EC 2.3.1.41), encoded by (HMPREF9531_RS19665 and HMPREF9531_RS19645) or HMPREF9531_RS10655.
- 3-Oxododecanoyl-[acyl-carrier protein] + H+ + NADPH ⇌ (R)-3-Hydroxydodecanoyl-[acyl-carrier protein] + NADP+ in the cytosol. 3-oxoacyl-[acyl-carrier-protein] reductase (n-C12:0) (EC 1.1.1.100), encoded by HMPREF9531_RS19655 or HMPREF9531_RS07360.
- (R)-3-Hydroxydodecanoyl-[acyl-carrier protein] → H2O + trans-Dodec-2-enoyl-[acyl-carrier protein] in the cytosol. 3-hydroxyacyl-[acyl-carrier-protein] dehydratase (n-C12:0) (EC 4.2.1.59), no gene assigned.
- H+ + NADH + trans-Dodec-2-enoyl-[acyl-carrier protein] → Dodecanoyl-ACP (n-C12:0ACP) + NAD+ in the cytosol. enoyl-[acyl-carrier-protein] reductase (NADH) (n-C12:0) (EC 1.3.1.9), encoded by HMPREF9531_RS22190.
- 10-methyl-dodecanoyl-ACP + H+ + Malonyl-[acyl-carrier protein] → 12-methyl-3-oxo-tetra-decanoyl-ACP + acyl carrier protein + CO2 in the cytosol. 10-methyl-dodecanoyl-ACPmalonyl-[acyl-carrier-protein] C-acyltransferase (decarboxylating) (EC 2.3.1.41), encoded by HMPREF9531_RS19665 and HMPREF9531_RS19645.
- 12-methyl-3-oxo-tetra-decanoyl-ACP + H+ + NADPH ⇌ 12-methyl-3-hydroxy-tetra-decanoyl-ACP + NADP+ in the cytosol. 12-methyl-3-oxo-tetra-decanoyl-ACPNADP+ oxidoreductase (EC 1.1.1.100), encoded by HMPREF9531_RS07360 or HMPREF9531_RS19655.
- 12-methyl-3-hydroxy-tetra-decanoyl-ACP → 12-methyl-trans-tetra-dec-2-enoyl-ACP + H2O in the cytosol. 12-methyl-3-hydroxy-tetra-decanoyl-ACP hydro-lyase (EC 4.2.1.59), no gene assigned.
- 12-methyl-trans-tetra-dec-2-enoyl-ACP + H+ + NADH → 12-methyl-tetra-decanoyl-ACP + NAD+ in the cytosol. 12-methyl-trans-tetra-dec-2-enoyl-ACPNAD+ oxidoreductase (A-specific) (EC 1.3.1.9), encoded by HMPREF9531_RS22190.
- 12-methyl-tetra-decanoyl-ACP + H+ + Malonyl-[acyl-carrier protein] → 14-methyl-3-oxo-hexa-decanoyl-ACP + acyl carrier protein + CO2 in the cytosol. 12-methyl-tetra-decanoyl-ACPmalonyl-[acyl-carrier-protein] C-acyltransferase (decarboxylating) (EC 2.3.1.41), encoded by HMPREF9531_RS19665 and HMPREF9531_RS19645.
- 14-methyl-3-oxo-hexa-decanoyl-ACP + H+ + NADPH ⇌ 14-methyl-3-hydroxy-hexa-decanoyl-ACP + NADP+ in the cytosol. 14-methyl-3-oxo-hexa-decanoyl-ACPNADP+ oxidoreductase (EC 1.1.1.100), encoded by HMPREF9531_RS19655 or HMPREF9531_RS07360.
- 14-methyl-3-hydroxy-hexa-decanoyl-ACP → 14-methyl-trans-hexa-dec-2-enoyl-ACP + H2O in the cytosol. 14-methyl-3-hydroxy-hexa-decanoyl-ACP hydro-lyase (EC 4.2.1.59), no gene assigned.
- 14-methyl-trans-hexa-dec-2-enoyl-ACP + H+ + NADH → 14-methyl-hexa-decanoyl-ACP + NAD+ in the cytosol. 14-methyl-trans-hexa-dec-2-enoyl-ACPNAD+ oxidoreductase (A-specific) (EC 1.3.1.9), encoded by HMPREF9531_RS22190.
- 11-methyl-dodecanoyl-ACP + H+ + Malonyl-[acyl-carrier protein] → 13-methyl-3-oxo-tetra-decanoyl-ACP + acyl carrier protein + CO2 in the cytosol. 11-methyl-dodecanoyl-ACPmalonyl-[acyl-carrier-protein] C-acyltransferase (decarboxylating) (EC 2.3.1.41), encoded by HMPREF9531_RS19645 and HMPREF9531_RS19665.
- 13-methyl-3-oxo-tetra-decanoyl-ACP + H+ + NADPH ⇌ 13-methyl-3-hydroxy-tetra-decanoyl-ACP + NADP+ in the cytosol. 13-methyl-3-oxo-tetra-decanoyl-ACPNADP+ oxidoreductase (EC 1.1.1.100), encoded by HMPREF9531_RS19655 or HMPREF9531_RS07360.
- 13-methyl-3-hydroxy-tetra-decanoyl-ACP → 13-methyl-trans-tetra-dec-2-enoyl-ACP + H2O in the cytosol. 13-methyl-3-hydroxy-tetra-decanoyl-ACP hydro-lyase (EC 4.2.1.59), no gene assigned.
- 13-methyl-trans-tetra-dec-2-enoyl-ACP + H+ + NADH → 13-methyl-tetra-decanoyl-ACP + NAD+ in the cytosol. 13-methyl-trans-tetra-dec-2-enoyl-ACPNAD+ oxidoreductase (A-specific) (EC 1.3.1.9), encoded by HMPREF9531_RS22190.
- 13-methyl-tetra-decanoyl-ACP + H+ + Malonyl-[acyl-carrier protein] → 15-methyl-3-oxo-hexa-decanoyl-ACP + acyl carrier protein + CO2 in the cytosol. 13-methyl-tetra-decanoyl-ACPmalonyl-[acyl-carrier-protein] C-acyltransferase (decarboxylating) (EC 2.3.1.41), encoded by HMPREF9531_RS19645 and HMPREF9531_RS19665.
- 15-methyl-3-oxo-hexa-decanoyl-ACP + H+ + NADPH ⇌ 15-methyl-3-hydroxy-hexa-decanoyl-ACP + NADP+ in the cytosol. 15-methyl-3-oxo-hexa-decanoyl-ACPNADP+ oxidoreductase (EC 1.1.1.100), encoded by HMPREF9531_RS07360 or HMPREF9531_RS19655.
- 15-methyl-3-hydroxy-hexa-decanoyl-ACP → 15-methyl-trans-hexa-dec-2-enoyl-ACP + H2O in the cytosol. 15-methyl-3-hydroxy-hexa-decanoyl-ACP hydro-lyase (EC 4.2.1.59), no gene assigned.
- 15-methyl-trans-hexa-dec-2-enoyl-ACP + H+ + NADH → 15-methyl-hexa-decanoyl-ACP + NAD+ in the cytosol. 15-methyl-trans-hexa-dec-2-enoyl-ACPNAD+ oxidoreductase (A-specific) (EC 1.3.1.9), encoded by HMPREF9531_RS22190.
- 12-methyl-tridecanoyl-ACP + H+ + Malonyl-[acyl-carrier protein] → 14-methyl-3-oxo-pentadecanoyl-ACP + acyl carrier protein + CO2 in the cytosol. 12-methyl-tridecanoyl-ACPmalonyl-[acyl-carrier-protein] C-acyltransferase (decarboxylating) (EC 2.3.1.41), encoded by HMPREF9531_RS19665 and HMPREF9531_RS19645.
- 14-methyl-3-oxo-pentadecanoyl-ACP + H+ + NADPH ⇌ 14-methyl-3-hydroxy-pentadecanoyl-ACP + NADP+ in the cytosol. 14-methyl-3-oxo-pentadecanoyl-ACPNADP+ oxidoreductase (EC 1.1.1.100), encoded by HMPREF9531_RS07360 or HMPREF9531_RS19655.
- 2-methylpropionyl-ACP,isobutyryl-ACP + H+ + Malonyl-[acyl-carrier protein] → 4-methyl-3-oxo-pentanoyl-ACP + acyl carrier protein + CO2 in the cytosol. 2-methylpropionyl-ACPmalonyl-[acyl-carrier-protein] C-acyltransferase (decarboxylating) (EC 2.3.1.41), encoded by HMPREF9531_RS19645 and HMPREF9531_RS19665.
- 4-methyl-3-oxo-pentanoyl-ACP + H+ + NADPH ⇌ 4-methyl-3-hydroxy-pentanoyl-ACP + NADP+ in the cytosol. 4-methyl-3-oxo-pentanoyl-ACPNADP+ oxidoreductase (EC 1.1.1.100), encoded by HMPREF9531_RS07360 or HMPREF9531_RS19655.
- 3-methylbutanoyl-ACP,isovaleryl-ACP + H+ + Malonyl-[acyl-carrier protein] → 5-methyl-3-oxo-hexanoyl-ACP + acyl carrier protein + CO2 in the cytosol. 3-methylbutanoyl-ACPmalonyl-[acyl-carrier-protein] C-acyltransferase (decarboxylating) (EC 2.3.1.41), encoded by HMPREF9531_RS19665 and HMPREF9531_RS19645.
- 5-methyl-3-oxo-hexanoyl-ACP + H+ + NADPH ⇌ 5-methyl-3-hydroxy-hexanoyl-ACP + NADP+ in the cytosol. 5-methyl-3-oxo-hexanoyl-ACPNADP+ oxidoreductase (EC 1.1.1.100), encoded by HMPREF9531_RS19655 or HMPREF9531_RS07360.
- 5-methyl-3-hydroxy-hexanoyl-ACP → 5-methyl-trans-hex-2-enoyl-ACP + H2O in the cytosol. 5-methyl-3-hydroxy-hexanoyl-ACP hydro-lyase (EC 4.2.1.59), no gene assigned.
- 5-methyl-trans-hex-2-enoyl-ACP + H+ + NADH → 5-methyl-hexanoyl-ACP + NAD+ in the cytosol. 5-methyl-trans-hex-2-enoyl-ACPNAD+ oxidoreductase (A-specific) (EC 1.3.1.9), encoded by HMPREF9531_RS22190.
- 5-methyl-hexanoyl-ACP + H+ + Malonyl-[acyl-carrier protein] → 7-methyl-3-oxo-octanoyl-ACP + acyl carrier protein + CO2 in the cytosol. 5-methyl-hexanoyl-ACPmalonyl-[acyl-carrier-protein] C-acyltransferase (decarboxylating) (EC 2.3.1.41), encoded by HMPREF9531_RS19645 and HMPREF9531_RS19665.
- 7-methyl-3-oxo-octanoyl-ACP + H+ + NADPH ⇌ 7-methyl-3-hydroxy-octanoyl-ACP + NADP+ in the cytosol. 7-methyl-3-oxo-octanoyl-ACPNADP+ oxidoreductase (EC 1.1.1.100), encoded by HMPREF9531_RS07360 or HMPREF9531_RS19655.
- 7-methyl-3-hydroxy-octanoyl-ACP → 7-methyl-trans-oct-2-enoyl-ACP + H2O in the cytosol. 7-methyl-3-hydroxy-octanoyl-ACP hydro-lyase (EC 4.2.1.59), no gene assigned.
- 7-methyl-trans-oct-2-enoyl-ACP + H+ + NADH → 7-methyl-octanoyl-ACP + NAD+ in the cytosol. 7-methyl-trans-oct-2-enoyl-ACPNAD+ oxidoreductase (A-specific) (EC 1.3.1.9), encoded by HMPREF9531_RS22190.
- 7-methyl-octanoyl-ACP + H+ + Malonyl-[acyl-carrier protein] → 9-methyl-3-oxo-decanoyl-ACP + acyl carrier protein + CO2 in the cytosol. 7-methyl-octanoyl-ACPmalonyl-[acyl-carrier-protein] C-acyltransferase (decarboxylating) (EC 2.3.1.41), encoded by HMPREF9531_RS19645 and HMPREF9531_RS19665.
- 9-methyl-3-oxo-decanoyl-ACP + H+ + NADPH ⇌ 9-methyl-3-hydroxy-decanoyl-ACP + NADP+ in the cytosol. 9-methyl-3-oxo-decanoyl-ACPNADP+ oxidoreductase (EC 1.1.1.100), encoded by HMPREF9531_RS19655 or HMPREF9531_RS07360.
- 9-methyl-3-hydroxy-decanoyl-ACP → 9-methyl-trans-dec-2-enoyl-ACP + H2O in the cytosol. 9-methyl-3-hydroxy-decanoyl-ACP hydro-lyase (EC 4.2.1.59), no gene assigned.
- 9-methyl-trans-dec-2-enoyl-ACP + H+ + NADH → 9-methyl-decanoyl-ACP + NAD+ in the cytosol. 9-methyl-trans-dec-2-enoyl-ACPNAD+ oxidoreductase (A-specific) (EC 1.3.1.9), encoded by HMPREF9531_RS22190.
- 9-methyl-decanoyl-ACP + H+ + Malonyl-[acyl-carrier protein] → 11-methyl-3-oxo-dodecanoyl-ACP + acyl carrier protein + CO2 in the cytosol. 9-methyl-decanoyl-ACPmalonyl-[acyl-carrier-protein] C-acyltransferase (decarboxylating) (EC 2.3.1.41), encoded by HMPREF9531_RS19645 and HMPREF9531_RS19665.
- 11-methyl-3-oxo-dodecanoyl-ACP + H+ + NADPH ⇌ 11-methyl-3-hydroxy-dodecanoyl-ACP + NADP+ in the cytosol. 11-methyl-3-oxo-dodecanoyl-ACPNADP+ oxidoreductase (EC 1.1.1.100), encoded by HMPREF9531_RS07360 or HMPREF9531_RS19655.
- 11-methyl-3-hydroxy-dodecanoyl-ACP → 11-methyl-trans-dodec-2-enoyl-ACP + H2O in the cytosol. 11-methyl-3-hydroxy-dodecanoyl-ACP hydro-lyase (EC 4.2.1.59), no gene assigned.
- 11-methyl-trans-dodec-2-enoyl-ACP + H+ + NADH → 11-methyl-dodecanoyl-ACP + NAD+ in the cytosol. 11-methyl-trans-dodec-2-enoyl-ACPNAD+ oxidoreductase (A-specific) (EC 1.3.1.9), encoded by HMPREF9531_RS22190.
- 2-methylbutanoyl-ACP,2-methylbutyryl-ACP + H+ + Malonyl-[acyl-carrier protein] → 4-methyl-3-oxo-hexanoyl-ACP + acyl carrier protein + CO2 in the cytosol. 4-methyl-3-oxo-hexanoyl-ACPmalonyl-[acyl-carrier-protein] C-acyltransferase (decarboxylating) (EC 2.3.1.41), encoded by HMPREF9531_RS19665 and HMPREF9531_RS19645.
- 4-methyl-3-oxo-hexanoyl-ACP + H+ + NADPH ⇌ 4-methyl-3-hydroxy-hexanoyl-ACP + NADP+ in the cytosol. 4-methyl-3-oxo-hexanoyl-ACPNADP+ oxidoreductase (EC 1.1.1.100), encoded by HMPREF9531_RS19655 or HMPREF9531_RS07360.
- 4-methyl-3-hydroxy-hexanoyl-ACP → 4-methyl-trans-hex-2-enoyl-ACP + H2O in the cytosol. 4-methyl-3-hydroxy-hexanoyl-ACP hydro-lyase (EC 4.2.1.59), no gene assigned.
- 4-methyl-trans-hex-2-enoyl-ACP + H+ + NADH → 4-methyl-hexanoyl-ACP + NAD+ in the cytosol. 4-methyl-trans-hex-2-enoyl-ACPNAD+ oxidoreductase (A-specific) (EC 1.3.1.9), encoded by HMPREF9531_RS22190.
- 4-methyl-hexanoyl-ACP + H+ + Malonyl-[acyl-carrier protein] → 6-methyl-3-oxo-octanoyl-ACP + acyl carrier protein + CO2 in the cytosol. 4-methyl-hexanoyl-ACPmalonyl-[acyl-carrier-protein] C-acyltransferase (decarboxylating) (EC 2.3.1.41), encoded by HMPREF9531_RS19645 and HMPREF9531_RS19665.
- 6-methyl-3-oxo-octanoyl-ACP + H+ + NADPH ⇌ 6-methyl-3-hydroxy-octanoyl-ACP + NADP+ in the cytosol. 6-methyl-3-oxo-octanoyl-ACPNADP+ oxidoreductase (EC 1.1.1.100), encoded by HMPREF9531_RS07360 or HMPREF9531_RS19655.
- 6-methyl-3-hydroxy-octanoyl-ACP → 6-methyl-trans-oct-2-enoyl-ACP + H2O in the cytosol. 6-methyl-3-hydroxy-octanoyl-ACP hydro-lyase (EC 4.2.1.59), no gene assigned.
- 6-methyl-trans-oct-2-enoyl-ACP + H+ + NADH → 6-methyl-octanoyl-ACP + NAD+ in the cytosol. 6-methyl-trans-oct-2-enoyl-ACPNAD+ oxidoreductase (A-specific) (EC 1.3.1.9), encoded by HMPREF9531_RS22190.
- 6-methyl-octanoyl-ACP + H+ + Malonyl-[acyl-carrier protein] → 8-methyl-3-oxo-decanoyl-ACP + acyl carrier protein + CO2 in the cytosol. 6-methyl-octanoyl-ACPmalonyl-[acyl-carrier-protein] C-acyltransferase (decarboxylating) (EC 2.3.1.41), encoded by HMPREF9531_RS19665 and HMPREF9531_RS19645.
- 8-methyl-3-oxo-decanoyl-ACP + H+ + NADPH ⇌ 8-methyl-3-hydroxy-decanoyl-ACP + NADP+ in the cytosol. 8-methyl-3-oxo-decanoyl-ACPNADP+ oxidoreductase (EC 1.1.1.100), encoded by HMPREF9531_RS19655 or HMPREF9531_RS07360.
- 8-methyl-3-hydroxy-decanoyl-ACP → 8-methyl-trans-dec-2-enoyl-ACP + H2O in the cytosol. 8-methyl-3-hydroxy-decanoyl-ACP hydro-lyase (EC 4.2.1.59), no gene assigned.
- 8-methyl-trans-dec-2-enoyl-ACP + H+ + NADH → 8-methyl-decanoyl-ACP + NAD+ in the cytosol. 8-methyl-trans-dec-2-enoyl-ACPNAD+ oxidoreductase (A-specific) (EC 1.3.1.9), encoded by HMPREF9531_RS22190.
- 8-methyl-decanoyl-ACP + H+ + Malonyl-[acyl-carrier protein] → 10-methyl-3-oxo-dodecanoyl-ACP + acyl carrier protein + CO2 in the cytosol. 8-methyl-decanoyl-ACPmalonyl-[acyl-carrier-protein] C-acyltransferase (decarboxylating) (EC 2.3.1.41), encoded by HMPREF9531_RS19665 and HMPREF9531_RS19645.
- 10-methyl-3-oxo-dodecanoyl-ACP + H+ + NADPH ⇌ 10-methyl-3-hydroxy-dodecanoyl-ACP + NADP+ in the cytosol. 10-methyl-3-oxo-dodecanoyl-ACPNADP+ oxidoreductase (EC 1.1.1.100), encoded by HMPREF9531_RS07360 or HMPREF9531_RS19655.
- 10-methyl-3-hydroxy-dodecanoyl-ACP → 10-methyl-trans-dodec-2-enoyl-ACP + H2O in the cytosol. 10-methyl-3-hydroxy-dodecanoyl-ACP hydro-lyase (EC 4.2.1.59), no gene assigned.
- 10-methyl-trans-dodec-2-enoyl-ACP + H+ + NADH → 10-methyl-dodecanoyl-ACP + NAD+ in the cytosol. 10-methyl-trans-dodec-2-enoyl-ACPNAD+ oxidoreductase (A-specific) (EC 1.3.1.9), encoded by HMPREF9531_RS22190.
- 4-methyl-pentanoyl-ACP + H+ + Malonyl-[acyl-carrier protein] → 6-methyl-3-oxo-heptanoyl-ACP + acyl carrier protein + CO2 in the cytosol. 4-methyl-pentanoyl-ACPmalonyl-[acyl-carrier-protein] C-acyltransferase (decarboxylating) (EC 2.3.1.41), encoded by HMPREF9531_RS19665 and HMPREF9531_RS19645.
- 6-methyl-3-oxo-heptanoyl-ACP + H+ + NADPH ⇌ 6-methyl-3-hydroxy-heptanoyl-ACP + NADP+ in the cytosol. 6-methyl-3-oxo-heptanoyl-ACPNADP+ oxidoreductase (EC 1.1.1.100), encoded by HMPREF9531_RS19655 or HMPREF9531_RS07360.
- Butyryl-ACP (n-C4:0ACP) + H+ + Malonyl-[acyl-carrier protein] → 3-Oxohexanoyl-[acyl-carrier protein] + acyl carrier protein + CO2 in the cytosol. 3-oxoacyl-[acyl-carrier-protein] synthase (n-C6:0) (EC 2.3.1.41), encoded by (HMPREF9531_RS19665 and HMPREF9531_RS19645) or HMPREF9531_RS10655.
- 3-Oxohexanoyl-[acyl-carrier protein] + H+ + NADPH ⇌ (R)-3-Hydroxyhexanoyl-[acyl-carrier protein] + NADP+ in the cytosol. 3-oxoacyl-[acyl-carrier-protein] reductase (n-C6:0) (EC 1.1.1.100), encoded by HMPREF9531_RS07360 or HMPREF9531_RS19655.
- (R)-3-Hydroxyhexanoyl-[acyl-carrier protein] → H2O + trans-Hex-2-enoyl-[acyl-carrier protein] in the cytosol. 3-hydroxyacyl-[acyl-carrier-protein] dehydratase (n-C6:0) (EC 4.2.1.59), no gene assigned.
- H+ + NADH + trans-Hex-2-enoyl-[acyl-carrier protein] → Hexanoyl-ACP (n-C6:0ACP) + NAD+ in the cytosol. enoyl-[acyl-carrier-protein] reductase (NADH) (n-C6:0) (EC 1.3.1.9), encoded by HMPREF9531_RS22190.
- H+ + Hexanoyl-ACP (n-C6:0ACP) + Malonyl-[acyl-carrier protein] → 3-Oxooctanoyl-[acyl-carrier protein] + acyl carrier protein + CO2 in the cytosol. 3-oxoacyl-[acyl-carrier-protein] synthase (n-C8:0) (EC 2.3.1.41), encoded by (HMPREF9531_RS19645 and HMPREF9531_RS19665) or HMPREF9531_RS10655.
- 3-Oxooctanoyl-[acyl-carrier protein] + H+ + NADPH ⇌ (R)-3-Hydroxyoctanoyl-[acyl-carrier protein] + NADP+ in the cytosol. 3-oxoacyl-[acyl-carrier-protein] reductase (n-C8:0) (EC 1.1.1.100), encoded by HMPREF9531_RS07360 or HMPREF9531_RS19655.
- (R)-3-Hydroxyoctanoyl-[acyl-carrier protein] → H2O + trans-Oct-2-enoyl-[acyl-carrier protein] in the cytosol. 3-hydroxyacyl-[acyl-carrier-protein] dehydratase (n-C8:0) (EC 4.2.1.59), no gene assigned.
- H+ + NADH + trans-Oct-2-enoyl-[acyl-carrier protein] → NAD+ + Octanoyl-ACP (n-C8:0ACP) in the cytosol. enoyl-[acyl-carrier-protein] reductase (NADH) (n-C8:0) (EC 1.3.1.9), encoded by HMPREF9531_RS22190.
- 6-methyl-heptanoyl-ACP + H+ + Malonyl-[acyl-carrier protein] → 8-methyl-3-oxo-nonanoyl-ACP + acyl carrier protein + CO2 in the cytosol. 6-methyl-heptanoyl-ACPmalonyl-[acyl-carrier-protein] C-acyltransferase (decarboxylating) (EC 2.3.1.41), encoded by HMPREF9531_RS19645 and HMPREF9531_RS19665.
- 8-methyl-3-oxo-nonanoyl-ACP + H+ + NADPH ⇌ 8-methyl-3-hydroxy-nonanoyl-ACP + NADP+ in the cytosol. 8-methyl-3-oxo-nonanoyl-ACPNADP+ oxidoreductase (EC 1.1.1.100), encoded by HMPREF9531_RS19655 or HMPREF9531_RS07360.
- 8-methyl-nonanoyl-ACP + H+ + Malonyl-[acyl-carrier protein] → 10-methyl-3-oxo-undecanoyl-ACP + acyl carrier protein + CO2 in the cytosol. 8-methyl-nonanoyl-ACPmalonyl-[acyl-carrier-protein] C-acyltransferase (decarboxylating) (EC 2.3.1.41), encoded by HMPREF9531_RS19645 and HMPREF9531_RS19665.
- 10-methyl-3-oxo-undecanoyl-ACP + H+ + NADPH ⇌ 10-methyl-3-hydroxy-undecanoyl-ACP + NADP+ in the cytosol. 10-methyl-3-oxo-undecanoyl-ACPNADP+ oxidoreductase (EC 1.1.1.100), encoded by HMPREF9531_RS07360 or HMPREF9531_RS19655.
- Acetyl-ACP + H+ + Malonyl-[acyl-carrier protein] → acyl carrier protein + Acetoacetyl-ACP + CO2 in the cytosol. beta-ketoacyl-ACP synthase (EC 2.3.1.41), encoded by (HMPREF9531_RS19645 and HMPREF9531_RS19665) or HMPREF9531_RS10655.
- Acetoacetyl-ACP + H+ + NADPH ⇌ (3R)-3-Hydroxyacyl-[acyl-carrier protein] + NADP+ in the cytosol. 3-oxoacyl-[acyl-carrier-protein] reductase (n-C4:0) (EC 1.1.1.100), encoded by HMPREF9531_RS19655 or HMPREF9531_RS07360.
- (3R)-3-Hydroxyacyl-[acyl-carrier protein] → But-2-enoyl-[acyl-carrier protein] + H2O in the cytosol. 3-hydroxyacyl-[acyl-carrier-protein] dehydratase (n-C4:0) (EC 4.2.1.59), no gene assigned.
- But-2-enoyl-[acyl-carrier protein] + H+ + NADH → Butyryl-ACP (n-C4:0ACP) + NAD+ in the cytosol. enoyl-[acyl-carrier-protein] reductase (NADH) (n-C4:0) (EC 1.3.1.9), encoded by HMPREF9531_RS22190.
- 12-methyl-trans-tridec-2-enoyl-ACP + H+ + NADH → 12-methyl-tridecanoyl-ACP + NAD+ in the cytosol. 12-methyl-trans-tridec-2-enoyl-ACPNAD+ oxidoreductase (A-specific) (EC 1.3.1.9), encoded by HMPREF9531_RS22190.
- 14-methyl-trans-pentadec-2-enoyl-ACP + H+ + NADH → 14-methyl-pentadecanoyl-ACP + NAD+ in the cytosol. 14-methyl-trans-pentadec-2-enoyl-ACPNAD+ oxidoreductase (A-specific) (EC 1.3.1.9), encoded by HMPREF9531_RS22190.
- 4-methyl-trans-pent-2-enoyl-ACP + H+ + NADH → 4-methyl-pentanoyl-ACP + NAD+ in the cytosol. 4-methyl-trans-pent-2-enoyl-ACPNAD+ oxidoreductase (A-specific) (EC 1.3.1.9), encoded by HMPREF9531_RS22190.
- 6-methyl-trans-hept-2-enoyl-ACP + H+ + NADH → 6-methyl-heptanoyl-ACP + NAD+ in the cytosol. 6-methyl-trans-hept-2-enoyl-ACPNAD+ oxidoreductase (A-specific) (EC 1.3.1.9), encoded by HMPREF9531_RS22190.
- 8-methyl-trans-non-2-enoyl-ACP + H+ + NADH → 8-methyl-nonanoyl-ACP + NAD+ in the cytosol. 8-methyl-trans-non-2-enoyl-ACPNAD+ oxidoreductase (A-specific) (EC 1.3.1.9), encoded by HMPREF9531_RS22190.
- 2-Methylprop-2-enoyl-CoA + H2O → (S)-3-Hydroxyisobutyryl-CoA in the cytosol. 3-hydroxyacyl-CoA dehydratase (3-hydroxyisobutyryl-CoA) (EC 4.2.1.17), encoded by WP_001059069.1 or HMPREF9531_RS08630 or HMPREF9531_RS10570.
- (R)-3-hydroxybutanoyl-CoA(4-) ⇌ crotonoyl-CoA(4-) + H2O in the cytosol. 3-hydroxyacyl-CoA ((R)-3-hydroxybutanoyl-CoA) (EC 4.2.1.55), encoded by HMPREF9531_RS07350 or HMPREF9531_RS02970.
- (S)-3-hydroxybutanoyl-CoA(4-) ⇌ crotonoyl-CoA(4-) + H2O in the cytosol. 3-hydroxyacyl-CoA dehydratase (3-hydroxybutanoyl-CoA) (EC 4.2.1.17), encoded by WP_001059069.1 or HMPREF9531_RS08630 or HMPREF9531_RS10570.
- 2-methylcrotonoyl-CoA(4-) + H2O ⇌ (2S,3S)-3-hydroxy-2-methylbutanoyl-CoA(4-) in the cytosol. 2-Methylprop-2-enoyl-CoA (2-Methylbut-2-enoyl-CoA) (EC 4.2.1.17), encoded by WP_001059069.1 or HMPREF9531_RS10570 or HMPREF9531_RS08630.
- (2S,3S)-3-hydroxy-2-methylbutanoyl-CoA(4-) + NAD+ ⇌ 2-methylacetoacetyl-CoA(4-) + H+ + NADH in the cytosol. 3-hydroxyacyl-CoA dehydrogenase (2-Methylacetoacetyl-CoA) (EC 1.1.1.35), encoded by ((HMPREF9531_RS08630 or HMPREF9531_RS10570) and unknown gene) or (HMPREF9531_RS10570 or HMPREF9531_RS08630).
- ATP + CoA + tetradecanoate (n-C14:0) → AMP + Diphosphate + Tetradecanoyl-CoA (n-C14:0CoA) in the cytosol. Fatty-Acid- Coenzyme A Ligase (Tetradecanoate) (EC 6.2.1.3), encoded by HMPREF9531_RS0124780 or WP_001443143.1.
- ATP + CoA + Hexadecanoate (n-C16:0) → AMP + Palmitoyl-CoA (n-C16:0CoA) + Diphosphate in the cytosol. C160 Fatty Acid Activation (EC 6.2.1.3), encoded by HMPREF9531_RS0124780 or WP_001443143.1.
- ATP + CoA + Hexadecenoate (n-C16:1) ⇌ AMP + Hexadecenoyl-CoA (n-C16:1CoA) + Diphosphate in the cytosol. Fatty-Acid- Coenzyme A Ligase (Hexadecenoate), encoded by HMPREF9531_RS0124780 or WP_001443143.1.
- ATP + CoA + octadecanoate (n-C18:0) → AMP + Diphosphate + Stearoyl-CoA (n-C18:0CoA) in the cytosol. C180 Fatty Acid Activation (EC 6.2.1.3), encoded by HMPREF9531_RS0124780 or WP_001443143.1.
- ATP + CoA + octadecenoate (n-C18:1) → AMP + Octadecenoyl-CoA (n-C18:1CoA) + Diphosphate in the cytosol. C181 Fatty Acid Activation (EC 6.2.1.3), encoded by HMPREF9531_RS0124780 or WP_001443143.1.
- ATP + CoA + Fatty acid (Anteiso-C15:0) ⇌ fa4coa,Anteiso-C15:0 CoA Anteisopentadecanoyl-CoA + AMP + Diphosphate in the cytosol. fatty-acid--CoA ligase (ANTEISO15) (EC 6.2.1.3), encoded by HMPREF9531_RS0124780 or WP_001443143.1.
- ATP + CoA + Fatty acid (Anteiso-C17:0) ⇌ fa12coa,Anteiso-C17:0 CoA Anteisoheptadecanoyl-CoA + AMP + Diphosphate in the cytosol. fatty-acid--CoA ligase (ANTEISO17) (EC 6.2.1.3), encoded by HMPREF9531_RS0124780 or WP_001443143.1.
- ATP + CoA + Fatty acid (Iso-C14:0) ⇌ AMP + fa1coa,Iso-C14:0 CoA Isotetradecanoyl-CoA + Diphosphate in the cytosol. fatty-acid--CoA ligase (ISO14) (EC 6.2.1.3), encoded by HMPREF9531_RS0124780 or WP_001443143.1.
- ATP + CoA + Fatty acid (Iso-C15:0) ⇌ AMP + fa3coa,Iso-C15:0 CoA Isopentadecanoyl-CoA + Diphosphate in the cytosol. fatty-acid--CoA ligase (ISO15) (EC 6.2.1.3), encoded by WP_001443143.1 or HMPREF9531_RS0124780.
- ATP + CoA + Fatty acid (iso-C16:0) ⇌ AMP + fa6coa,Iso-C16:0 CoA Isohexadecanoyl-CoA + Diphosphate in the cytosol. fatty-acid--CoA ligase (ISO16) (EC 6.2.1.3), encoded by HMPREF9531_RS0124780 or WP_001443143.1.
- ATP + CoA + Fatty acid (Iso-C17:0) ⇌ AMP + fa11coa, Iso-C17:0 CoA Isoheptadecanoyl-CoA + Diphosphate in the cytosol. fatty-acid--CoA ligase (ISO17) (EC 6.2.1.3), encoded by WP_001443143.1 or HMPREF9531_RS0124780.
- Acetoacetyl-CoA + H+ + NADH ⇌ (S)-3-hydroxybutanoyl-CoA(4-) + NAD+ in the cytosol. 3-hydroxyacyl-CoA dehydrogenase (acetoacetyl-CoA) (EC 1.1.1.35), encoded by (unknown gene and (HMPREF9531_RS08630 or HMPREF9531_RS10570)) or (HMPREF9531_RS08630 or HMPREF9531_RS10570).
- 3-Oxohexanoyl-CoA + H+ + NADH ⇌ (S)-3-Hydroxyhexanoyl-CoA + NAD+ in the cytosol. 3-hydroxyacyl-CoA dehydrogenase (3-oxohexanoyl-CoA) (EC 1.1.1.35), encoded by ((HMPREF9531_RS08630 or HMPREF9531_RS10570) and unknown gene) or (HMPREF9531_RS08630 or HMPREF9531_RS10570).
- 3-Oxooctanoyl-CoA + H+ + NADH ⇌ (S)-3-Hydroxyoctanoyl-CoA + NAD+ in the cytosol. 3-hydroxyacyl-CoA dehydrogenase (3-oxooctanoyl-CoA) (EC 1.1.1.35), encoded by ((HMPREF9531_RS10570 or HMPREF9531_RS08630) and unknown gene) or (HMPREF9531_RS08630 or HMPREF9531_RS10570).
- (S)-3-Hydroxyoctanoyl-CoA ⇌ H2O + trans-Oct-2-enoyl-CoA in the cytosol. 3-hydroxyacyl-CoA dehydratase (3-hydroxyoctanoyl-CoA) (EC 4.2.1.17), encoded by HMPREF9531_RS08630 or HMPREF9531_RS10570 or WP_001059069.1.
- 3-Oxodecanoyl-CoA + H+ + NADH ⇌ (S)-3-Hydroxydecanoyl-CoA + NAD+ in the cytosol. 3-hydroxyacyl-CoA dehydrogenase (3-oxodecanoyl-CoA) (EC 1.1.1.35), encoded by (unknown gene and (HMPREF9531_RS10570 or HMPREF9531_RS08630)) or (HMPREF9531_RS10570 or HMPREF9531_RS08630).
- (S)-3-Hydroxydecanoyl-CoA ⇌ trans-Dec-2-enoyl-CoA + H2O in the cytosol. 3-hydroxyacyl-CoA dehydratase (3-hydroxydecanoyl-CoA) (EC 4.2.1.17), encoded by HMPREF9531_RS08630 or HMPREF9531_RS10570 or WP_001059069.1.
- 3-Oxododecanoyl-CoA + H+ + NADH ⇌ (S)-3-Hydroxydodecanoyl-CoA + NAD+ in the cytosol. 3-hydroxyacyl-CoA dehydrogenase (3-oxododecanoyl-CoA) (EC 1.1.1.35), encoded by (unknown gene and (HMPREF9531_RS08630 or HMPREF9531_RS10570)) or (HMPREF9531_RS08630 or HMPREF9531_RS10570).
- (S)-3-Hydroxydodecanoyl-CoA ⇌ trans-Dodec-2-enoyl-CoA + H2O in the cytosol. 3-hydroxyacyl-CoA dehydratase (3-hydroxydodecanoyl-CoA) (EC 4.2.1.17), encoded by HMPREF9531_RS10570 or HMPREF9531_RS08630 or WP_001059069.1.
- 3-Oxotetradecanoyl-CoA + H+ + NADH ⇌ (S)-3-Hydroxytetradecanoyl-CoA + NAD+ in the cytosol. 3-hydroxyacyl-CoA dehydrogenase (3-oxotetradecanoyl-CoA) (EC 1.1.1.35), encoded by ((HMPREF9531_RS08630 or HMPREF9531_RS10570) and unknown gene) or (HMPREF9531_RS08630 or HMPREF9531_RS10570).
- (S)-3-Hydroxytetradecanoyl-CoA ⇌ H2O + trans-Tetradec-2-enoyl-CoA in the cytosol. 3-hydroxyacyl-CoA dehydratase (3-hydroxytetradecanoyl-CoA) (EC 4.2.1.17), encoded by HMPREF9531_RS08630 or HMPREF9531_RS10570 or WP_001059069.1.
- 3-oxopalmitoyl-CoA(4-) + H+ + NADH ⇌ (S)-3-Hydroxyhexadecanoyl-CoA + NAD+ in the cytosol. 3-hydroxyacyl-CoA dehydrogenase (3-oxohexadecanoyl-CoA) (EC 1.1.1.35), encoded by ((HMPREF9531_RS08630 or HMPREF9531_RS10570) and unknown gene) or (HMPREF9531_RS08630 or HMPREF9531_RS10570).
- (S)-3-Hydroxyhexadecanoyl-CoA ⇌ H2O + trans-Hexadec-2-enoyl-CoA in the cytosol. 3-hydroxyacyl-CoA dehydratase (3-hydroxyhexadecanoyl-CoA) (EC 4.2.1.17), encoded by WP_001059069.1 or HMPREF9531_RS08630 or HMPREF9531_RS10570.
- (3S)-3-Hydroxyadipyl-CoA + NAD+ → H+ + NADH + 3-Oxoadipyl-CoA in the cytosol. 3-hydroxyadipyl-CoA dehydrogenase (NADH) (EC 1.1.1.35), encoded by (unknown gene and (HMPREF9531_RS08630 or HMPREF9531_RS10570)) or (HMPREF9531_RS10570 or HMPREF9531_RS08630).
- docosanoylcoa + H2O ⇌ CoA + Behenic acid + H+ in the cytosol. Palmitoyl Coenzyme A Hydrolase, encoded by HMPREF9531_RS16045 or HMPREF9531_RS11470.
- H2O + tetracosanoyl-CoA (n-C24:0CoA) ⇌ CoA + H+ + lignocerate in the cytosol. Palmitoyl Coenzyme A Hydrolase (EC 3.1.2.2), encoded by HMPREF9531_RS16045 or HMPREF9531_RS11470.
- H2O + nervonyl coenzyme A ⇌ CoA + H+ + nervonate in the cytosol. RE3237, encoded by HMPREF9531_RS16045 or HMPREF9531_RS11470.
- 11-cis-eicosenoyl-CoA + H2O ⇌ Eicosenoic acid + CoA + H+ in the cytosol. RE3238, encoded by HMPREF9531_RS11470 or HMPREF9531_RS16045.
- cis-13-docosenoyl-CoA + H2O ⇌ CoA + docosenoic acid (C22:1) + H+ in the cytosol. RE3239, encoded by HMPREF9531_RS11470 or HMPREF9531_RS16045.

Genes: HMPREF9531_RS07360, HMPREF9531_RS19655, HMPREF9531_RS19645, HMPREF9531_RS19665, HMPREF9531_RS10655, HMPREF9531_RS22190, WP_001059069.1, HMPREF9531_RS08630, HMPREF9531_RS10570, HMPREF9531_RS07350, HMPREF9531_RS02970, HMPREF9531_RS0124780, WP_001443143.1, HMPREF9531_RS16045, HMPREF9531_RS11470